Pathway: Nitrogen cycle - Acetivibrio thermocellus DSM 1313
KEGG pathway ctx01310
Organism: Acetivibrio thermocellus DSM 1313 (Prokaryotes > Bacteria > Clostridia > Acetivibrio)
The steps and any description are KEGG's general ones. This genome's genes are matched to them by orthology.
Class: Pathway map

Reactions
Nitrogen => Ammonia. 16 ATP + Nitrogen + 8 Reduced ferredoxin + 8 H+ + 16 H2O <=> 16 Orthophosphate + 16 ADP + 8 Oxidized ferredoxin + 2 Ammonia + Hydrogen (R05185, EC 1.18.6.1). Catalysed by nitrogenase molybdenum-iron protein alpha chain: Clo1313_2331; nitrogenase iron protein NifH: Clo1313_2339; nitrogenase molybdenum-iron protein beta chain: Clo1313_2332.

Modules complete in this genome
Nitrogen fixation, nitrogen => ammonia (M00175)
